Metabolic pathways - Thermotoga sp. 2812B (part 5 of 5)
KEGG pathway thq01100
Organism: Thermotoga sp. 2812B (Prokaryotes > Bacteria > Thermotogota > Thermotoga)
The steps and any description are KEGG's general ones. This genome's genes are matched to them by orthology.

## Further reactions
Nicotinate D-ribonucleotide <=> Deamino-NAD+. Deamino-NAD+ + H2O <=> AMP + Nicotinate D-ribonucleotide (R03004, EC 3.6.1.9). Catalysed by nucleoside triphosphate diphosphatase: T2812B_00075.
Nicotinate D-ribonucleotide <=> Nicotinate D-ribonucleoside. Nicotinate D-ribonucleotide + H2O <=> Nicotinate D-ribonucleoside + Orthophosphate (R03346, EC 3.1.3.5). Catalysed by 5'/3'-nucleotidase: T2812B_05835; 5'-nucleotidase / UDP-sugar diphosphatase: ushA.
Nicotinate D-ribonucleoside <=> Nicotinate. Nicotinate D-ribonucleoside + Orthophosphate <=> Nicotinate + alpha-D-Ribose 1-phosphate + H+ (R02295, EC 2.4.2.1). Catalysed by purine-nucleoside phosphorylase: T2812B_05460, T2812B_06315.
NAD+ <=> NADP+. ATP + NAD+ <=> ADP + NADP+ (R00104, EC 2.7.1.23). Catalysed by NAD+ kinase: pnk (T2812B_05480).
NAD+ <=> Nicotinamide. NAD+ + Histone N6-acetyl-L-lysine + H2O <=> Nicotinamide + Histone-L-lysine + O-Acetyl-ADP-ribose + H+ (R10633, EC 2.3.1.286). Catalysed by NAD-dependent protein deacetylase/lipoamidase: T2812B_02235.
NAD+ <=> Nicotinamide. NAD+ + Protein N6-acetyl-L-lysine + H2O <=> Nicotinamide + Protein lysine + O-Acetyl-ADP-ribose + H+ (R10634, EC 2.3.1.286). Catalysed by NAD-dependent protein deacetylase/lipoamidase: T2812B_02235.
dGDP <=> dGTP. dGTP + Pyruvate <=> dGDP + Phosphoenolpyruvate (R01858, EC 2.7.1.40). Catalysed by pyruvate kinase: T2812B_03760.
dGDP <=> dGMP. ATP + dGMP <=> ADP + dGDP (R02090, EC 2.7.4.8). Catalysed by guanylate kinase: gmk.
dCDP <=> dCMP. ATP + dCMP <=> ADP + dCDP (R01665, EC 2.7.4.25). Catalysed by CMP/dCMP kinase: cmk.
1,4-beta-D-Mannan <=> D-Mannose. 1,4-beta-D-Mannan + (n-1) H2O <=> n D-Mannose (R01332, EC 3.2.1.78). Catalysed by mannan endo-1,4-beta-mannosidase: T2812B_07895.
4-Guanidinobutanamide <=> 4-Guanidinobutanoate. 4-Guanidinobutanamide + H2O <=> 4-Guanidinobutanoate + Ammonia (R03180, EC 3.5.1.4). Catalysed by amidase: T2812B_04200.
Indole <=> L-Tryptophan. L-Serine + Indole <=> L-Tryptophan + H2O (R00674, EC 4.2.1.20). Catalysed by tryptophan synthase alpha chain: trpA; tryptophan synthase beta chain: T2812B_04110; tryptophan synthase beta chain: T2812B_01985.
D-Gluconic acid <=> 6-Phospho-D-gluconate. ATP + D-Gluconic acid <=> ADP + 6-Phospho-D-gluconate (R01737, EC 2.7.1.12). Catalysed by gluconokinase: T2812B_02470.
O-Phospho-L-serine <=> L-Cysteine. O-Phospho-L-serine + Hydrogen sulfide <=> L-Cysteine + Orthophosphate (R07274, EC 2.5.1.47). Catalysed by cysteine synthase: T2812B_01335.
Thymine <=> Thymidine. Thymidine + Orthophosphate <=> Thymine + 2-Deoxy-D-ribose 1-phosphate (R01570, EC 2.4.2.2). Catalysed by pyrimidine-nucleoside phosphorylase: T2812B_05880.
Thymidine <=> dTMP. ATP + Thymidine <=> ADP + dTMP (R01567, EC 2.7.1.21). Catalysed by thymidine kinase: T2812B_02730.
dTTP <=> dTMP. dTTP + H2O <=> dTMP + Diphosphate (R11323, EC 3.6.1.9, 3.6.1.-). Catalysed by nucleoside triphosphate diphosphatase: T2812B_00075; nucleoside triphosphate pyrophosphatase: T2812B_06115.
Thymidine <=> dTMP. dTMP + H2O <=> Thymidine + Orthophosphate (R01569, EC 3.1.3.5). Catalysed by 5'/3'-nucleotidase: T2812B_05835; 5'-nucleotidase / UDP-sugar diphosphatase: ushA.
Biotin <=> Biotinyl-5'-AMP. ATP + Biotin <=> Diphosphate + Biotinyl-5'-AMP (R01074, EC 6.3.4.15). Catalysed by BirA family transcriptional regulator, biotin operon repressor / biotin---[acetyl-CoA-carboxylase] ligase: T2812B_03680.
Biotinyl-5'-AMP <=> Holo-[carboxylase]. Biotinyl-5'-AMP + Apo-[carboxylase] <=> AMP + Holo-[carboxylase] (R05145, EC 6.3.4.15). Catalysed by BirA family transcriptional regulator, biotin operon repressor / biotin---[acetyl-CoA-carboxylase] ligase: T2812B_03680.
Starch <=> Dextrin. Starch <=> Dextrin + Maltose (R02112, EC 3.2.1.1, 3.2.1.133). Catalysed by alpha-amylase: T2812B_02900; cyclomaltodextrinase / maltogenic alpha-amylase / neopullulanase: T2812B_04990, T2812B_05895.
Cyclomaltodextrin <=> Maltodextrin. Cyclomaltodextrin + H2O <=> Maltodextrin (R03122, EC 3.2.1.54). Catalysed by cyclomaltodextrinase / maltogenic alpha-amylase / neopullulanase: T2812B_04990, T2812B_05895.
Maltodextrin <=> Maltose. Maltodextrin + H2O <=> Maltose (R11262, EC 3.2.1.1, 3.2.1.133). Catalysed by alpha-amylase: T2812B_02900; cyclomaltodextrinase / maltogenic alpha-amylase / neopullulanase: T2812B_04990, T2812B_05895.
S-Adenosyl-L-homocysteine <=> S-Inosyl-L-homocysteine. S-Adenosyl-L-homocysteine + H2O <=> S-Inosyl-L-homocysteine + Ammonia (R00193, EC 3.5.4.28). Catalysed by 5-methylthioadenosine/S-adenosylhomocysteine deaminase: T2812B_09240.
Tetrahydrobiopterin <=> 7,8-Dihydrobiopterin. Tetrahydrobiopterin + NADP+ <=> 7,8-Dihydrobiopterin + NADPH + H+ (R11765, EC 1.5.1.3). Catalysed by dihydrofolate reductase: T2812B_06545.
Naringenin 7-O-beta-D-glucoside <=> Naringin. Naringin + H2O <=> Naringenin 7-O-beta-D-glucoside + beta-L-Rhamnose (R13064, EC 3.2.1.40). Catalysed by alpha-L-rhamnosidase: T2812B_08720.
Naringenin <=> Naringenin 7-O-beta-D-glucoside. Naringenin 7-O-beta-D-glucoside + H2O <=> Naringenin + beta-D-Glucose (R13081, EC 3.2.1.21). Catalysed by beta-glucosidase: T2812B_02555, T2812B_04415, T2812B_04660; beta-glucosidase: T2812B_04925.
(S)-4-Hydroxymandelonitrile <=> Dhurrin. Dhurrin + H2O <=> (S)-4-Hydroxymandelonitrile + beta-D-Glucose (R10035, EC 3.2.1.21). Catalysed by beta-glucosidase: T2812B_02555, T2812B_04415, T2812B_04660; beta-glucosidase: T2812B_04925.
L-Ribulose 5-phosphate <=> L-Ribulose. ATP + L-Ribulose <=> ADP + L-Ribulose 5-phosphate (R02439, EC 2.7.1.16). Catalysed by ribulokinase: T2812B_03340.
Propanoate <=> Propanoyl phosphate. ATP + Propanoate <=> ADP + Propanoyl phosphate (R01353, EC 2.7.2.1). Catalysed by acetate kinase: T2812B_03430.
D-Tagatose 6-phosphate <=> D-Tagatose 1,6-bisphosphate. D-Tagatose 6-phosphate + ATP <=> D-Tagatose 1,6-bisphosphate + ADP (R03236, EC 2.7.1.11). Catalysed by 6-phosphofructokinase 1: T2812B_03755; ATP-dependent phosphofructokinase / diphosphate-dependent phosphofructokinase: T2812B_03315.
D-Tagatose 6-phosphate <=> D-Tagatose 1,6-bisphosphate. CTP + D-Tagatose 6-phosphate <=> CDP + D-Tagatose 1,6-bisphosphate (R03237, EC 2.7.1.11). Catalysed by 6-phosphofructokinase 1: T2812B_03755.
D-Tagatose 6-phosphate <=> D-Tagatose 1,6-bisphosphate. UTP + D-Tagatose 6-phosphate <=> UDP + D-Tagatose 1,6-bisphosphate (R03238, EC 2.7.1.11). Catalysed by 6-phosphofructokinase 1: T2812B_03755.
D-Tagatose 6-phosphate <=> D-Tagatose 1,6-bisphosphate. ITP + D-Tagatose 6-phosphate <=> IDP + D-Tagatose 1,6-bisphosphate (R03239, EC 2.7.1.11). Catalysed by 6-phosphofructokinase 1: T2812B_03755.
myo-Inositol 4-phosphate <=> myo-Inositol. myo-Inositol 4-phosphate + H2O <=> myo-Inositol + Orthophosphate (R01186, EC 3.1.3.25). Catalysed by myo-inositol-1(or 4)-monophosphatase: T2812B_07110.
1D-myo-Inositol 3-phosphate <=> CDP-1L-myo-inositol. CTP + 1D-myo-Inositol 3-phosphate <=> Diphosphate + CDP-1L-myo-inositol (R09669, EC 2.7.7.74). Catalysed by 1L-myo-inositol 1-phosphate cytidylyltransferase: T2812B_07090.
CDP-1L-myo-inositol <=> Bis(1L-myo-inositol)-3,1'-phosphate 1-phosphate. CDP-1L-myo-inositol + 1D-myo-Inositol 3-phosphate <=> CMP + Bis(1L-myo-inositol)-3,1'-phosphate 1-phosphate (R09670, EC 2.7.8.34). Catalysed by CDP-L-myo-inositol myo-inositolphosphotransferase: T2812B_07095.
Glycerone <=> Glycerol. Glycerol + NAD+ <=> Glycerone + NADH + H+ (R01034, EC 1.1.1.6). Catalysed by glycerol dehydrogenase: gldA (T2812B_02625).
3,4-Dihydroxymandelaldehyde <=> 3,4-Dihydroxyphenylethyleneglycol. 3,4-Dihydroxyphenylethyleneglycol + NAD+ <=> 3,4-Dihydroxymandelaldehyde + NADH + H+ (R04880, EC 1.1.1.1). Catalysed by alcohol dehydrogenase: T2812B_04240.
3'-Phosphoadenylyl sulfate <=> Adenylyl sulfate. 3'-Phosphoadenylyl sulfate + H2O <=> Adenylyl sulfate + Orthophosphate (R00508, EC 3.1.3.7). Catalysed by bifunctional oligoribonuclease and PAP phosphatase NrnA: T2812B_06310.
D-Galactose <=> D-Tagatose (R13545, EC 5.3.1.4). Catalysed by L-arabinose isomerase: T2812B_03420.
Arabinan <=> L-Arabinose. Arabinan + H2O <=> Arabinan + L-Arabinose (R01762, EC 3.2.1.55). Catalysed by alpha-L-arabinofuranosidase: T2812B_03370.
Lactose <=> alpha-D-Glucose + D-Galactose. Lactose + H2O <=> alpha-D-Glucose + D-Galactose (R01678, EC 3.2.1.23). Catalysed by beta-galactosidase: T2812B_08040, T2812B_08710.
Raffinose <=> Sucrose. Raffinose + H2O <=> D-Galactose + Sucrose (R01103, EC 3.2.1.22). Catalysed by alpha-galactosidase: T2812B_08045.
Raffinose <=> Melibiose. Raffinose + H2O <=> Melibiose + D-Fructose (R02410, EC 3.2.1.26). Catalysed by beta-fructofuranosidase: T2812B_07115.
Melibiose <=> D-Glucose. Melibiose + H2O <=> D-Galactose + D-Glucose (R01101, EC 3.2.1.22). Catalysed by alpha-galactosidase: T2812B_08045.
Stachyose <=> D-Gal alpha 1->6D-Gal alpha 1->6D-Glucose. Stachyose + H2O <=> D-Gal alpha 1->6D-Gal alpha 1->6D-Glucose + D-Fructose (R03635, EC 3.2.1.26). Catalysed by beta-fructofuranosidase: T2812B_07115.
D-Gal alpha 1->6D-Gal alpha 1->6D-Glucose <=> D-Galactose. D-Gal alpha 1->6D-Gal alpha 1->6D-Glucose + H2O <=> D-Galactose + Melibiose (R05549, EC 3.2.1.22). Catalysed by alpha-galactosidase: T2812B_08045.
Raffinose <=> Stachyose. Stachyose + H2O <=> Raffinose + D-Galactose (R03634, EC 3.2.1.22). Catalysed by alpha-galactosidase: T2812B_08045.
sn-Glycerol 3-phosphate <=> Glycerone phosphate. sn-Glycerol 3-phosphate + NAD+ <=> Glycerone phosphate + NADH + H+ (R00842, EC 1.1.1.94). Catalysed by glycerol-3-phosphate dehydrogenase (NAD(P)+): T2812B_02780.
sn-Glycerol 3-phosphate <=> Glycerone phosphate. sn-Glycerol 3-phosphate + NADP+ <=> Glycerone phosphate + NADPH + H+ (R00844, EC 1.1.1.94). Catalysed by glycerol-3-phosphate dehydrogenase (NAD(P)+): T2812B_02780.
sn-Glycerol 3-phosphate <=> Glycerol. ATP + Glycerol <=> ADP + sn-Glycerol 3-phosphate (R00847, EC 2.7.1.30). Catalysed by glycerol kinase: T2812B_07040, T2812B_09135.
sn-Glycerol 3-phosphate <=> Glycerone phosphate. sn-Glycerol 3-phosphate + FAD <=> Glycerone phosphate + FADH2 (R00848, EC 1.1.5.3). Catalysed by glycerol-3-phosphate dehydrogenase: T2812B_07030.
sn-Glycerol 3-phosphate <=> 1-Acyl-sn-glycerol 3-phosphate. Acyl phosphate + sn-Glycerol 3-phosphate <=> 1-Acyl-sn-glycerol 3-phosphate + Orthophosphate (R12241, EC 2.3.1.275). Catalysed by acyl phosphate:glycerol-3-phosphate acyltransferase: T2812B_06955.
Diglucosyldiacylglycerol <=> Glycerophosphoglycoglycerolipid. Phosphatidylglycerol + Diglucosyldiacylglycerol <=> 1,2-Diacyl-sn-glycerol + Glycerophosphoglycoglycerolipid (R05081, EC 2.7.8.20). Catalysed by lipoteichoic acid synthase: T2812B_05635.
alpha-Kojibiosyldiacylglycerol <=> Glycerophosphoglycoglycerolipid. Phosphatidylglycerol + alpha-Kojibiosyldiacylglycerol <=> 1,2-Diacyl-sn-glycerol + Glycerophosphoglycoglycerolipid (R10849, EC 2.7.8.20). Catalysed by lipoteichoic acid synthase: T2812B_05635.
[Glycine cleavage system H]-N6-octanoyl-L-lysine <=> Dihydrolipoylprotein (R12691). Catalysed by lipoyl synthase: T2812B_04770; lipoyl synthase: T2812B_03585.
N-Acetyl-D-glucosamine 6-phosphate <=> D-Glucosamine 6-phosphate. N-Acetyl-D-glucosamine 6-phosphate + H2O <=> D-Glucosamine 6-phosphate + Acetate (R02059, EC 3.5.1.25). Catalysed by N-acetylglucosamine-6-phosphate deacetylase: T2812B_00580.
Lactosylceramide <=> Globotriaosylceramide. H2O + Globotriaosylceramide <=> D-Galactose + Lactosylceramide (R05961, EC 3.2.1.22). Catalysed by alpha-galactosidase: T2812B_08045.
Pectate <=> 4-(4-Deoxy-alpha-D-gluc-4-enuronosyl)-D-galacturonate. Pectate <=> 4-(4-Deoxy-alpha-D-gluc-4-enuronosyl)-D-galacturonate + Pectate (R02361, EC 4.2.2.2). Catalysed by pectate lyase: T2812B_02545, T2812B_02575.
CDP-diacylglycerol <=> Phosphatidylglycerophosphate. CDP-diacylglycerol + sn-Glycerol 3-phosphate <=> CMP + Phosphatidylglycerophosphate (R01801, EC 2.7.8.5). Catalysed by CDP-diacylglycerol---glycerol-3-phosphate 3-phosphatidyltransferase: T2812B_04855.
D-Glucose 6-phosphate <=> D-Glucose. ATP + D-Glucose <=> ADP + D-Glucose 6-phosphate (R00299, EC 2.7.1.2). Catalysed by glucokinase: T2812B_06835.
D-Glucose 6-phosphate <=> D-Fructose 6-phosphate (R00771, EC 5.3.1.9). Catalysed by glucose-6-phosphate isomerase: T2812B_07215.
D-Glucose 6-phosphate <=> 1D-myo-Inositol 3-phosphate (R07324, EC 5.5.1.4). Catalysed by myo-inositol-1-phosphate synthase: T2812B_07085.
Lactosylceramide <=> Glucosylceramide. Lactosylceramide + H2O <=> Glucosylceramide + D-Galactose (R03355, EC 3.2.1.23). Catalysed by beta-galactosidase: T2812B_08040, T2812B_08710.
L-Fucose <=> L-Fuculose (R03163, EC 5.3.1.25, 5.3.1.3). Catalysed by L-fucose/D-arabinose isomerase: T2812B_03190.
4-Hydroxy-2-oxoglutarate <=> Glyoxylate. 4-Hydroxy-2-oxoglutarate <=> Pyruvate + Glyoxylate (R00470, EC 4.1.3.42). Catalysed by 2-dehydro-3-deoxyphosphogluconate aldolase / (4S)-4-hydroxy-2-oxoglutarate aldolase: T2812B_04470.
ITP <=> IMP. ITP + H2O <=> IMP + Diphosphate (R00720, EC 3.6.1.66). Catalysed by XTP/dITP diphosphohydrolase: T2812B_04005; nucleoside triphosphate diphosphatase: T2812B_00075.
Ethanol <=> Acetaldehyde. Ethanol + NAD+ <=> Acetaldehyde + NADH + H+ (R00754, EC 1.1.1.1). Catalysed by alcohol dehydrogenase: T2812B_04240.
D-Sorbitol <=> D-Fructose. D-Sorbitol + NAD+ <=> D-Fructose + NADH + H+ (R00875, EC 1.1.1.14). Catalysed by L-iditol 2-dehydrogenase: T2812B_03240.
D-Ribose <=> D-Ribose 5-phosphate. ATP + D-Ribose <=> ADP + D-Ribose 5-phosphate (R01051, EC 2.7.1.15). Catalysed by ribokinase: T2812B_09120.
ADP-ribose <=> D-Ribose 5-phosphate. ADP-ribose + H2O <=> AMP + D-Ribose 5-phosphate (R01054, EC 3.6.1.13, 3.6.1.-). Catalysed by ADP-ribose diphosphatase: T2812B_08110.
Butanoylphosphate <=> Butanoyl-CoA. Butanoyl-CoA + Orthophosphate <=> CoA + Butanoylphosphate (R01174, EC 2.3.1.19). Catalysed by phosphate butyryltransferase: T2812B_05400.
O-Acetyl-L-homoserine <=> L-Homocysteine. O-Acetyl-L-homoserine + Hydrogen sulfide <=> L-Homocysteine + Acetate (R01287, EC 2.5.1.49). Catalysed by O-acetylhomoserine (thiol)-lyase: T2812B_00230.
D-Xylose <=> D-Xylulose (R01432, EC 5.3.1.5). Catalysed by xylose isomerase: T2812B_05810.
Cob(I)alamin <=> Cobamide coenzyme. ATP + Cob(I)alamin <=> Triphosphate + Cobamide coenzyme (R01492, EC 2.5.1.17). Catalysed by cob(I)alamin adenosyltransferase: T2812B_06860.
Deoxycytidine <=> dCMP. dCMP + H2O <=> Deoxycytidine + Orthophosphate (R01664, EC 3.1.3.5). Catalysed by 5'/3'-nucleotidase: T2812B_05835; 5'-nucleotidase / UDP-sugar diphosphatase: ushA.
Butanoylphosphate <=> Butanoic acid. ATP + Butanoic acid <=> ADP + Butanoylphosphate (R01688, EC 2.7.2.7). Catalysed by butyrate kinase: T2812B_05395, T2812B_05405.
(R)-S-Lactoylglutathione <=> (R)-Lactate. (R)-S-Lactoylglutathione + H2O <=> Glutathione + (R)-Lactate (R01736, EC 3.1.2.6). Catalysed by hydroxyacylglutathione hydrolase: T2812B_04125, T2812B_07610.
O-Acetyl-L-homoserine <=> L-Homoserine. Acetyl-CoA + L-Homoserine <=> CoA + O-Acetyl-L-homoserine (R01776, EC 2.3.1.31). Catalysed by homoserine O-succinyltransferase/O-acetyltransferase: T2812B_00235.
O-Acetyl-L-homoserine <=> L-Homocysteine. O-Acetyl-L-homoserine + Thiosulfate + Thioredoxin + H+ <=> L-Homocysteine + Sulfite + Thioredoxin disulfide + Acetate (R02026). Catalysed by O-acetylhomoserine (thiol)-lyase: T2812B_00230.
(S)-Lactaldehyde <=> Methylglyoxal. (S)-Lactaldehyde + NAD+ <=> Methylglyoxal + NADH + H+ (R10715, EC 1.1.1.6). Catalysed by glycerol dehydrogenase: gldA.
Nicotinamide-beta-riboside <=> Nicotinamide. Nicotinamide-beta-riboside + Orthophosphate <=> Nicotinamide + alpha-D-Ribose 1-phosphate (R02294, EC 2.4.2.1). Catalysed by purine-nucleoside phosphorylase: T2812B_05460, T2812B_06315.
Nicotinamide-beta-riboside <=> Nicotinamide D-ribonucleotide. Nicotinamide D-ribonucleotide + H2O <=> Nicotinamide-beta-riboside + Orthophosphate (R02323, EC 3.1.3.5). Catalysed by 5'/3'-nucleotidase: T2812B_05835; 5'-nucleotidase / UDP-sugar diphosphatase: ushA.
Nicotinamide D-ribonucleotide <=> NAD+. NAD+ + H2O <=> AMP + Nicotinamide D-ribonucleotide (R00103, EC 3.6.1.9). Catalysed by nucleoside triphosphate diphosphatase: T2812B_00075.
Nicotinamide D-ribonucleotide <=> NAD+. ATP + Nicotinamide D-ribonucleotide <=> Diphosphate + NAD+ (R00137, EC 2.7.7.18). Catalysed by nicotinate-nucleotide adenylyltransferase: T2812B_04310.
L-Rhamnose <=> L-Rhamnulose (R02437, EC 5.3.1.14). Catalysed by L-rhamnose isomerase / sugar isomerase: T2812B_08635.
L-Rhamnulose <=> L-Rhamnulose 1-phosphate. ATP + L-Rhamnulose <=> ADP + L-Rhamnulose 1-phosphate (R03014, EC 2.7.1.5). Catalysed by rhamnulokinase: T2812B_08625.
L-Rhamnulose 1-phosphate <=> Glycerone phosphate. L-Rhamnulose 1-phosphate <=> Glycerone phosphate + (S)-Lactaldehyde (R02263, EC 4.1.2.19). Catalysed by rhamnulose-1-phosphate aldolase: T2812B_08630.
Deoxycytidine <=> Deoxyuridine. Deoxycytidine + H2O <=> Deoxyuridine + Ammonia (R02485, EC 3.5.4.5). Catalysed by cytidine deaminase: T2812B_00410.
Deoxyuridine <=> dUMP. ATP + Deoxyuridine <=> ADP + dUMP (R02099, EC 2.7.1.21). Catalysed by thymidine kinase: T2812B_02730.
Deoxyuridine <=> dUMP. dUMP + H2O <=> Deoxyuridine + Orthophosphate (R02102, EC 3.1.3.5). Catalysed by 5'/3'-nucleotidase: T2812B_05835; 5'-nucleotidase / UDP-sugar diphosphatase: ushA.
Deoxyuridine <=> Uracil. Deoxyuridine + Orthophosphate <=> Uracil + 2-Deoxy-D-ribose 1-phosphate (R02484, EC 2.4.2.2, 2.4.2.1). Catalysed by pyrimidine-nucleoside phosphorylase: T2812B_05880; purine-nucleoside phosphorylase: T2812B_05460, T2812B_06315.
beta-D-Fructose 6-phosphate <=> alpha-D-Glucose 6-phosphate. alpha-D-Glucose 6-phosphate <=> beta-D-Fructose 6-phosphate (R02740, EC 5.3.1.9). Catalysed by glucose-6-phosphate isomerase: T2812B_07215.
2-Deoxy-D-ribose 1-phosphate <=> 2-Deoxy-D-ribose 5-phosphate (R02749, EC 5.4.2.7). Catalysed by phosphopentomutase: T2812B_03965.
2-Deoxy-D-ribose 5-phosphate <=> D-Glyceraldehyde 3-phosphate. 2-Deoxy-D-ribose 5-phosphate <=> D-Glyceraldehyde 3-phosphate + Acetaldehyde (R01066, EC 4.1.2.4). Catalysed by deoxyribose-phosphate aldolase: T2812B_06130.
2-Deoxy-D-ribose 5-phosphate <=> Deoxyribose. 2-Deoxy-D-ribose 5-phosphate + ADP <=> Deoxyribose + ATP (R02750, EC 2.7.1.15). Catalysed by ribokinase: T2812B_09120.
3-Oxoacyl-[acyl-carrier protein] <=> (3R)-3-Hydroxyacyl-[acyl-carrier protein]. (3R)-3-Hydroxyacyl-[acyl-carrier protein] + NADP+ <=> 3-Oxoacyl-[acyl-carrier protein] + NADPH + H+ (R02767, EC 1.1.1.100). Catalysed by 3-oxoacyl-[acyl-carrier protein] reductase: T2812B_05530, T2812B_08150.
(3R)-3-Hydroxyacyl-[acyl-carrier protein] <=> trans-2,3-Dehydroacyl-[acyl-carrier protein]. (3R)-3-Hydroxyacyl-[acyl-carrier protein] <=> trans-2,3-Dehydroacyl-[acyl-carrier protein] + H2O (R10208, EC 4.2.1.59). Catalysed by 3-hydroxyacyl-[acyl-carrier-protein] dehydratase: fabZ.
UDP-N-acetylmuramoyl-L-alanine <=> UDP-N-acetylmuramoyl-L-alanyl-D-glutamate. ATP + UDP-N-acetylmuramoyl-L-alanine + D-Glutamate <=> ADP + Orthophosphate + UDP-N-acetylmuramoyl-L-alanyl-D-glutamate (R02783, EC 6.3.2.9). Catalysed by UDP-N-acetylmuramoylalanine--D-glutamate ligase: T2812B_03630.
UDP-N-acetylmuramoyl-L-alanyl-gamma-D-glutamyl-L-lysine <=> UDPMurNAc(oyl-L-Ala-D-gamma-Glu-L-Lys-D-Ala-D-Ala). ATP + UDP-N-acetylmuramoyl-L-alanyl-gamma-D-glutamyl-L-lysine + D-Alanyl-D-alanine <=> ADP + Orthophosphate + UDPMurNAc(oyl-L-Ala-D-gamma-Glu-L-Lys-D-Ala-D-Ala) (R04573, EC 6.3.2.10). Catalysed by UDP-N-acetylmuramoyl-tripeptide--D-alanyl-D-alanine ligase: T2812B_03620.
UDPMurNAc(oyl-L-Ala-D-gamma-Glu-L-Lys-D-Ala-D-Ala) <=> MurAc(oyl-L-Ala-D-gamma-Glu-L-Lys-D-Ala-D-Ala)-diphospho-undecaprenol. UDPMurNAc(oyl-L-Ala-D-gamma-Glu-L-Lys-D-Ala-D-Ala) + di-trans,poly-cis-Undecaprenyl phosphate <=> UMP + MurAc(oyl-L-Ala-D-gamma-Glu-L-Lys-D-Ala-D-Ala)-diphospho-undecaprenol (R05629, EC 2.7.8.13). Catalysed by phospho-N-acetylmuramoyl-pentapeptide-transferase: mraY.
MurAc(oyl-L-Ala-D-gamma-Glu-L-Lys-D-Ala-D-Ala)-diphospho-undecaprenol <=> Undecaprenyl-diphospho-N-acetylmuramoyl-(N-acetylglucosamine)-L-alanyl-gamma-D-glutamyl-L-lysyl-D-alanyl-D-alanine. MurAc(oyl-L-Ala-D-gamma-Glu-L-Lys-D-Ala-D-Ala)-diphospho-undecaprenol + UDP-N-acetyl-alpha-D-glucosamine <=> Undecaprenyl-diphospho-N-acetylmuramoyl-(N-acetylglucosamine)-L-alanyl-gamma-D-glutamyl-L-lysyl-D-alanyl-D-alanine + UDP (R05662, EC 2.4.1.227). Catalysed by UDP-N-acetylglucosamine--N-acetylmuramyl-(pentapeptide) pyrophosphoryl-undecaprenol N-acetylglucosamine transferase: T2812B_03640.
XTP <=> Xanthosine 5'-phosphate. XTP + H2O <=> Xanthosine 5'-phosphate + Diphosphate (R02720, EC 3.6.1.66). Catalysed by XTP/dITP diphosphohydrolase: T2812B_04005.
Pantetheine <=> Pantetheine 4'-phosphate. ATP + Pantetheine <=> ADP + Pantetheine 4'-phosphate (R02971, EC 2.7.1.33). Catalysed by type III pantothenate kinase: T2812B_00225.
3-Mercaptolactate <=> Mercaptopyruvate. 3-Mercaptolactate + NAD+ <=> Mercaptopyruvate + NADH + H+ (R03104, EC 1.1.1.27). Catalysed by L-lactate dehydrogenase: T2812B_04820.
UDP-N-acetylmuramoyl-L-alanine <=> UDP-N-acetylmuramate. ATP + UDP-N-acetylmuramate + L-Alanine <=> ADP + Orthophosphate + UDP-N-acetylmuramoyl-L-alanine (R03193, EC 6.3.2.8). Catalysed by UDP-N-acetylmuramate--alanine ligase: T2812B_03645.
3'-AMP <=> Adenosine. 3'-AMP + H2O <=> Adenosine + Orthophosphate (R01562, EC 3.1.3.6). Catalysed by 5'/3'-nucleotidase: T2812B_05835.
3'-UMP <=> Uridine. 3'-UMP + H2O <=> Uridine + Orthophosphate (R01877, EC 3.1.3.6). Catalysed by 5'/3'-nucleotidase: T2812B_05835.
Carbamate <=> Carbamoyl phosphate. ATP + Carbamate <=> ADP + Carbamoyl phosphate (R01395, EC 6.3.5.5). Catalysed by carbamoyl-phosphate synthase large subunit: T2812B_00845, T2812B_01895; carbamoyl-phosphate synthase small subunit: T2812B_01890.
D-Allose 6-phosphate <=> D-Allulose 6-phosphate (R09030, EC 5.3.1.6). Catalysed by ribose 5-phosphate isomerase B: T2812B_08590.
L-Selenocysteine <=> L-Alanine + Hydrogen selenide. L-Selenocysteine + Reduced acceptor <=> Hydrogen selenide + L-Alanine + Acceptor (R03599, EC 4.4.1.16). Catalysed by cysteine desulfurase / selenocysteine lyase: T2812B_07285.
Glutaminyl-tRNA <=> L-Glutamyl-tRNA(Gln). Glutaminyl-tRNA + L-Glutamate + Orthophosphate + ADP <=> L-Glutamyl-tRNA(Gln) + L-Glutamine + ATP + H2O (R03905, EC 6.3.5.7). Catalysed by aspartyl-tRNA(Asn)/glutamyl-tRNA(Gln) amidotransferase subunit A: gatA (T2812B_07680); aspartyl-tRNA(Asn)/glutamyl-tRNA(Gln) amidotransferase subunit B: gatB (T2812B_07675); aspartyl-tRNA(Asn)/glutamyl-tRNA(Gln) amidotransferase subunit C: T2812B_03540.
L-Glutamyl-tRNA(Gln) <=> L-Glutamate. ATP + L-Glutamate + tRNA(Gln) <=> AMP + Diphosphate + L-Glutamyl-tRNA(Gln) (R03651, EC 6.1.1.24). Catalysed by nondiscriminating glutamyl-tRNA synthetase: gltX.
3'-CMP <=> Cytidine. 3'-CMP + H2O <=> Cytidine + Orthophosphate (R02370, EC 3.1.3.6). Catalysed by 5'/3'-nucleotidase: T2812B_05835.
alpha-D-Galactosyl-(1->4)-beta-D-galactosyl-(1->4)-beta-D-glucosyl-(1<->1)-ceramide <=> Lactosylceramide. alpha-D-Galactosyl-(1->4)-beta-D-galactosyl-(1->4)-beta-D-glucosyl-(1<->1)-ceramide + H2O <=> D-Galactose + Lactosylceramide (R03618, EC 3.2.1.22). Catalysed by alpha-galactosidase: T2812B_08045.
Selenohomocysteine <=> L-Selenomethionine. Selenohomocysteine + 5-Methyltetrahydropteroyltri-L-glutamate <=> L-Selenomethionine + Tetrahydropteroyltri-L-glutamate (R09365, EC 2.1.1.13, 2.1.1.14). Catalysed by 5-methyltetrahydrofolate--homocysteine methyltransferase: T2812B_03460; 5-methyltetrahydropteroyltriglutamate--homocysteine methyltransferase: T2812B_07630.
L-Selenomethionine <=> Selenomethionyl-tRNA(Met). ATP + L-Selenomethionine + tRNA(Met) <=> AMP + Diphosphate + Selenomethionyl-tRNA(Met) (R04773, EC 6.1.1.10). Catalysed by methionyl-tRNA synthetase: T2812B_08565.
D-Urobilinogen <=> Bilirubin beta-diglucuronide. Bilirubin beta-diglucuronide + 2 H2O + 3 Reduced acceptor <=> D-Urobilinogen + 2 D-Glucuronate + 3 Acceptor (R04979, EC 3.2.1.31). Catalysed by beta-glucuronidase: T2812B_08735.
Guanosine 3'-phosphate <=> Guanosine. Guanosine 3'-phosphate + H2O <=> Guanosine + Orthophosphate (R02148, EC 3.1.3.6). Catalysed by 5'/3'-nucleotidase: T2812B_05835.
trans-3-Chloroallyl aldehyde <=> trans-3-Chloro-2-propene-1-ol. trans-3-Chloro-2-propene-1-ol + NAD+ <=> trans-3-Chloroallyl aldehyde + NADH + H+ (R05233, EC 1.1.1.1). Catalysed by alcohol dehydrogenase: T2812B_04240.
cis-3-Chloroallyl aldehyde <=> cis-3-Chloro-2-propene-1-ol. cis-3-Chloro-2-propene-1-ol + NAD+ <=> cis-3-Chloroallyl aldehyde + NADH + H+ (R05234, EC 1.1.1.1). Catalysed by alcohol dehydrogenase: T2812B_04240.
Chloroacetic acid <=> Glycolate. Chloroacetic acid + H2O <=> Glycolate + Hydrochloric acid (R05287, EC 3.8.1.2). Catalysed by 2-haloacid dehalogenase: T2812B_08130.
L-Allothreonine <=> Glycine. L-Allothreonine <=> Glycine + Acetaldehyde (R06171, EC 4.1.2.48). Catalysed by threonine aldolase: T2812B_05415.
1D-chiro-Inositol <=> 1-Keto-D-chiro-inositol. 1D-chiro-Inositol + NAD+ <=> 1-Keto-D-chiro-inositol + NADH + H+ (R09951, EC 1.1.1.369). Catalysed by myo-inositol 2-dehydrogenase / D-chiro-inositol 1-dehydrogenase: T2812B_02665.
Linamarin <=> Acetone cyanohydrin. Linamarin + H2O <=> Acetone cyanohydrin + beta-D-Glucose (R10040, EC 3.2.1.21). Catalysed by beta-glucosidase: T2812B_02555, T2812B_04415, T2812B_04660; beta-glucosidase: T2812B_04925.
Propane-1,2-diol <=> Hydroxyacetone. Propane-1,2-diol + NAD+ <=> Hydroxyacetone + NADH + H+ (R10717, EC 1.1.1.6). Catalysed by glycerol dehydrogenase: gldA.
(S)-2-Aminobutanoate <=> 2-Oxobutanoate. (S)-2-Aminobutanoate + 2-Oxoglutarate <=> 2-Oxobutanoate + L-Glutamate (R10991, EC 2.6.1.42). Catalysed by branched-chain amino acid aminotransferase: T2812B_00485.
Acyl-[acyl-carrier protein] <=> Acyl phosphate. Acyl-[acyl-carrier protein] + Orthophosphate <=> Acyl phosphate + Acyl-carrier protein (R12240, EC 2.3.1.274). Catalysed by phosphate acyltransferase: T2812B_04055.
Daidzin <=> Daidzein. Daidzin + H2O <=> Daidzein + beta-D-Glucose (R13051, EC 3.2.1.21). Catalysed by beta-glucosidase: T2812B_02555, T2812B_04415, T2812B_04660; beta-glucosidase: T2812B_04925.
Acyl-[acyl-carrier protein] + Malonyl-[acyl-carrier protein] <=> 3-Oxoacyl-[acyl-carrier protein] + CO2 + Acyl-carrier protein (R02768, EC 2.3.1.179). Catalysed by 3-oxoacyl-[acyl-carrier-protein] synthase II: T2812B_00640.

## Other genes on the map
T2812B_06415: F0F1 ATP synthase subunit A [K02108]
T2812B_06405: ATP synthase F0, B subunit [K02109]
T2812B_06410: F0F1 ATP synthase subunit C [K02110]
T2812B_06395: F0F1 ATP synthase subunit alpha [K02111; EC 7.1.2.2, 7.2.2.1]
T2812B_06385: F0F1 ATP synthase subunit beta [K02112; EC 7.1.2.2, 7.2.2.1]
T2812B_06400: F0F1 ATP synthase subunit delta [K02113]
atpC (T2812B_06380): F0F1 ATP synthase subunit epsilon [K02114]
T2812B_06390: ATP synthase F1, gamma subunit [K02115]
T2812B_00290: penicillin-binding protein 2 [K03587; EC 3.4.16.4]
T2812B_00210: penicillin-binding protein, class 1A [K05366; EC 2.4.99.28, 3.4.16.4]
T2812B_01720: penicillin-binding protein 2 [K05515; EC 3.4.16.4]

## Modules complete in this genome
Valine/isoleucine biosynthesis, pyruvate => valine / 2-oxobutanoate => isoleucine (M00019)
Cysteine biosynthesis, serine => cysteine (M00021)
Tryptophan biosynthesis, chorismate => tryptophan (M00023)
Histidine biosynthesis, PRPP => histidine (M00026)
Ornithine biosynthesis, glutamate => ornithine (M00028)
De novo purine biosynthesis, PRPP + glutamine => IMP (M00048)
De novo pyrimidine biosynthesis, glutamine (+ PRPP) => UMP (M00051)
Glucuronate degradation, glucuronate => pyruvate + glyceraldehyde-3P (M00061)
C1-unit interconversion, prokaryotes (M00140)
Glycolysis, core module involving three-carbon compounds (M00002)
Pentose phosphate pathway (Pentose phosphate cycle) (M00004)
PRPP biosynthesis, ribose-5P => PRPP (M00005)
Pentose phosphate pathway, oxidative phase, glucose-6P => ribulose-5P (M00006)
Glycolysis (Embden-Meyerhof pathway), glucose => pyruvate (M00001)
NAD biosynthesis, aspartate => quinolinate => NAD (M00115)
Pentose phosphate pathway, non-oxidative phase, fructose-6P => ribose-5P (M00007)
Proline biosynthesis, glutamate => proline (M00015)
Threonine biosynthesis, aspartate => homoserine => threonine (M00018)
Coenzyme A biosynthesis, pantothenate => CoA (M00120)
Glycine cleavage system (M00621)
Galactose degradation, Leloir pathway, galactose => alpha-D-glucose-1P (M00632)
UDP-Gal biosynthesis, Gal => UDP-Gal (M00554)
Isoleucine biosynthesis, threonine => 2-oxobutanoate => isoleucine (M00570)
F-type ATPase, prokaryotes and chloroplasts (M00157)
Phosphate acetyltransferase-acetate kinase pathway, acetyl-CoA => acetate (M00579)
Leucine biosynthesis, 2-oxoisovalerate => 2-oxoisocaproate (M00432)
Fatty acid biosynthesis, elongation (M00083)
Pyruvate oxidation, pyruvate => acetyl-CoA (M00307)
Arginine biosynthesis, ornithine => arginine (M00844)
dTDP-L-Rha biosynthesis, Glc-1P => dTDP-L-Rha (M00793)
Glycogen biosynthesis, glucose-1P => glycogen/starch (M00854)
UDP-GlcNAc biosynthesis, prokaryotes, Fru-6P => UDP-GlcNAc (M00909)
Pyridoxal phosphate biosynthesis, R5P + glyceraldehyde-3P + glutamine => pyridoxal-P (M00916)
UDP-MurNAc biosynthesis, Fru-6P => UDP-MurNAc (M00995)
GDP-Man biosynthesis, Fru-6P => GDP-Man (M01000)
